One subsystem of Corynebacterium glutamicum ATCC 13032 SEED model (ModelSEED/ProjectNotebooks), a genome-scale metabolic model of Corynebacterium glutamicum ATCC 13032: 6 reactions and 5 genes.

reaction | equation | compartment | EC | gene rule | PMID
ATP:glycerol 3-phosphotransferase | ATP + Glycerol ⇌ ADP + Glycerol-3-phosphate | cytosol | 2.7.1.30 | peg.2790 | -
sn-Glycerol-3-phosphate:(acceptor) 2-oxidoreductase | FAD + Glycerol-3-phosphate ⇌ Glycerone-phosphate + FADH2 | cytosol | 1.1.99.5 | peg.2172 | -
sn-Glycerol-3-phosphate:NADP+ 2-oxidoreductase | NADP + Glycerol-3-phosphate ⇌ NADPH + H+ + Glycerone-phosphate | cytosol | 1.1.1.94 | peg.1266 | -
sn-Glycerol-3-phosphate:NAD+ 2-oxidoreductase | NAD + Glycerol-3-phosphate ⇌ NADH + H+ + Glycerone-phosphate | cytosol | 1.1.1.8 | peg.1266 | -
sn-Glycero-3-phosphoethanolamine glycerophosphohydrolase | H2O + Glycerophosphoethanolamine ⇌ Glycerol-3-phosphate + Aminoethanol | cytosol | 3.1.4.2 | (peg.1333) or (peg.2807) | -
sn-Glycero-3-phosphocholine glycerophosphohydrolase | H2O + Glycerophosphocholine ⇌ Glycerol-3-phosphate + Choline | cytosol | 3.1.4.2 | (peg.1333) or (peg.2807) | -

Genes: peg.2172, peg.2790, peg.1333, peg.2807, peg.1266

Subsystem: Glycerol and Glycerol-3-phosphate Uptake and Utilization